KBase model GCF_000014345.1: Exchange and demand reactions
Organism: Rickettsia canadensis str. McKiel
24 reactions.

Boundary reactions, extracellular space, leaves the system: CO2; Glycerol-3-phosphate; L-Glutamine; BIOT; L-Glutamate; L-Proline.
Boundary reactions, extracellular space, both ways: Co2+; Mg; Cl-; Zn2+; Mn2+; fe3; D-Glucose; NH3; Na+; Phosphate; Ca2+; K+; O2; H+; H2O; Cu2+; Sulfate.
Boundary reactions, cytosol, leaves the system: Biomass.